Terpenoid backbone biosynthesis in Lentilactobacillus parafarraginis DSM 18390 = JCM 14109
Subsystem of Lactobacillus parafarraginis DSM 18390 = JCM 14109 (Tjmoutinho/Lactobacillus), a genome-scale metabolic model of Lentilactobacillus parafarraginis DSM 18390 = JCM 14109. It holds 10 reactions and 9 genes.
The model file names no subsystems; reactions are grouped by the subsystem or pathway that their identifiers have in BiGG, VMH, KEGG or MetaCyc, so a group may be only a fragment of its pathway.

reaction | equation | compartment | EC | gene rule | PMID
ATP:4-(Cytidine 5'-diphospho)-2-C-methyl-D-erythritol 2-phosphotransferase | ATP + 4--cytidine5-diphospho-2-C-methyl-D-erythritol <=> ADP + H+ + 2-phospho-4--cytidine5-diphospho-2-C-methyl-D-erythritol | cytosol | 2.7.1.148 | 1423786_._4_._peg_._2926 | -
ATP:(R)-mevalonate 5-phosphotransferase | ATP + Mevalonic acid <=> ADP + H+ + 5-phosphomevalonate | cytosol | 2.7.1.36 | 1423786_._4_._peg_._1331 or 1423786_._4_._peg_._1991 | -
ATP:(R)-5-phosphomevalonate phosphotransferase | ATP + H+ + 5-phosphomevalonate <=> ADP + 5-diphosphomevalonate | cytosol | 2.7.4.2 | 1423786_._4_._peg_._1333 | -
ATP:(R)-5-diphosphomevalonate carboxy-lyase (adding ATP; isopentenyl-diphosphate-forming) | ATP + 5-diphosphomevalonate => ADP + Phosphate + CO2 + Isopentenyldiphosphate | cytosol | 4.1.1.33 | 1423786_._4_._peg_._1332 | -
Isopentenyl-diphosphate delta3-delta2-isomerase | Isopentenyldiphosphate <=> DMAPP | cytosol | 5.3.3.2 | 1423786_._4_._peg_._1334 | -
Dimethylallyl-diphosphate:isopentenyl-diphosphate | Isopentenyldiphosphate + DMAPP => PPi + H+ + Geranyldiphosphate | cytosol | 2.5.1.1 | 1423786_._4_._peg_._3075 | -
Geranyl-diphosphate:isopentenyl-diphosphate geranyltrans-transferase | Isopentenyldiphosphate + Geranyldiphosphate => PPi + H+ + Farnesyldiphosphate | cytosol | 2.5.1.10 | 1423786_._4_._peg_._3075 or 1423786_._4_._peg_._3075 | -
Undecaprenyl diphosphate synthase | 8 Isopentenyldiphosphate + Farnesyldiphosphate <=> 8 PPi + 8 H+ + Bactoprenyl diphosphate | cytosol | 2.5.1.31 | 1423786_._4_._peg_._853 | -
(2E,6E)-farnesyl-diphosphate:isopentenyl-diphosphate farnesyltranstransferase (adding 3 isopentenyl units) | 3 Isopentenyldiphosphate + Farnesyldiphosphate => 3 PPi + 3 H+ + all-trans-Hexaprenyl diphosphate | cytosol | 2.5.1.83 | - | -
(R)-Mevalonate:NAD+ oxidoreductase (CoA-acetylating) | 2 NAD + CoA + Mevalonic acid <=> 2 NADH + 2 H+ + HMG-CoA | cytosol | 1.1.1.88 | 1423786_._4_._peg_._2935 | -

Genes: 1423786_._4_._peg_._1334, 1423786_._4_._peg_._2926, 1423786_._4_._peg_._1332, 1423786_._4_._peg_._1331, 1423786_._4_._peg_._1991, 1423786_._4_._peg_._2935, 1423786_._4_._peg_._3075, 1423786_._4_._peg_._1333, 1423786_._4_._peg_._853